bin_169 (David-Lee86/min-com-choc): chitin degradation to ethanol
Organism: an organism or community that the file does not name
4 reactions and 7 genes.

- chitin + H2O => chitosan + acetate in the cytosol. chitin amidohydrolase, encoded by bin_169_contig5_14383_15342_+.
- coenzyme A + acetate + ATP <=> acetyl-CoA + diphosphate + AMP in the cytosol. Acetate:CoA ligase (AMP-forming), encoded by (bin_169_contig60_100839_101720_-) or (bin_169_contig60_99764_100900_-).
- acetyl-CoA + H2O + glyoxylate => H+ + (S)-malate + coenzyme A in the cytosol. L-Malate glyoxylate-lyase (CoA-acetylating), encoded by bin_169_contig31_2_1354_+.
- (S)-malate + NAD+ => pyruvate + CO2 + NADH in the cytosol. (S)-Malate:NADP+ oxidoreductase(oxaloacetate-decarboxylating), encoded by (bin_169_contig34_36730_39315_+) or (bin_169_contig75_9988_11685_+) or (bin_169_contig11_8032_8670_+).

Genes: bin_169_contig60_100839_101720_-, bin_169_contig60_99764_100900_-, bin_169_contig5_14383_15342_+, bin_169_contig34_36730_39315_+, bin_169_contig75_9988_11685_+, bin_169_contig11_8032_8670_+, bin_169_contig31_2_1354_+